Carbon fixation in photosynthetic organisms in Cryptobacterium curtum (strain ATCC 700683 / DSM 15641 / 12-3)
Subsystem of Path2Models BMID000000140575, a genome-scale metabolic model of Cryptobacterium curtum (strain ATCC 700683 / DSM 15641 / 12-3). It holds 15 reactions and 22 genes.
The model assigns no subsystems; reactions are grouped by the KEGG pathway of their KEGG reaction, so a group may be only a fragment of its pathway. Arrows are two-way because the pipeline did not curate directions.

1. D-fructose-1,6-bisphosphate D-glyceraldehyde-3-phosphate-lyase (glycerone-phosphate-forming), EC 4.1.2.13
   D-fructofuranose 1,6-bisphosphate(4-) <=> D-glyceraldehyde 3-phosphate + glycerone phosphate  (intracellular)
   Genes: Ccur_03540 or MetaCyc_GH4Z_356_MONOMER
   KEGG R01068, R01070

2. D-glyceraldehyde-3-phosphate:NAD+ oxidoreductase (phosphorylating), EC 1.2.1.12, 1.2.1.13, 1.2.1.59
   H(+) + NADH(2-) + 3-phosphonato-D-glyceroyl phosphate(4-) <=> D-glyceraldehyde 3-phosphate + NAD(+) + phosphate  (intracellular)
   Genes: Ccur_07130 or MetaCyc_GH4Z_715_MONOMER
   KEGG R01061

3. D-glyceraldehyde-3-phosphate aldose-ketose-isomerase, EC 5.3.1.1
   glycerone phosphate <=> D-glyceraldehyde 3-phosphate  (intracellular)
   Genes: Ccur_07150 or MetaCyc_GH4Z_717_MONOMER
   KEGG R01015

4. Sedoheptulose-7-phosphate:D-glyceraldehyde-3-phosphate glycolaldehyde transferase, EC 2.2.1.1
   sedoheptulose 7-phosphate(2-) + D-glyceraldehyde 3-phosphate <=> D-xylulose 5-phosphate(2-) + D-ribose 5-phosphate  (intracellular)
   Genes: Ccur_05480 or Ccur_05490 or MetaCyc_GH4Z_550_MONOMER or MetaCyc_GH4Z_551_MONOMER
   KEGG R01641

5. D-ribose-5-phosphate aldose-ketose-isomerase, EC 5.3.1.20, 5.3.1.6
   D-ribulose 5-phosphate(2-) <=> D-ribose 5-phosphate  (intracellular)
   Genes: Ccur_12150 or MetaCyc_GH4Z_1217_MONOMER
   KEGG R01056

6. D-Ribulose-5-phosphate 3-epimerase, EC 5.1.3.1
   D-xylulose 5-phosphate(2-) <=> D-ribulose 5-phosphate(2-)  (intracellular)
   Genes: Ccur_06930 or MetaCyc_GH4Z_695_MONOMER
   KEGG R01529

7. D-Fructose 6-phosphate:D-glyceraldehyde-3-phosphate glycolaldehyde transferase, EC 2.2.1.1
   D-xylulose 5-phosphate(2-) + D-erythrose 4-phosphate(2-) <=> D-glyceraldehyde 3-phosphate + beta-D-fructofuranose 6-phosphate(2-)  (intracellular)
   Genes: Ccur_05480 or Ccur_05490 or MetaCyc_GH4Z_550_MONOMER or MetaCyc_GH4Z_551_MONOMER
   KEGG R01067, R01830

8. D-glyceraldehyde-3-phosphate:NADP+ oxidoreductase (phosphorylating), EC 1.2.1.13, 1.2.1.59
   H(+) + 3-phosphonato-D-glyceroyl phosphate(4-) + NADPH <=> NADP(+) + D-glyceraldehyde 3-phosphate + phosphate  (intracellular)
   Genes: Ccur_07130
   KEGG R01063

9. D-Fructose-1,6-bisphosphate 1-phosphohydrolase, EC 3.1.3.11
   H2O + D-fructofuranose 1,6-bisphosphate(4-) <=> beta-D-fructofuranose 6-phosphate(2-) + phosphate  (intracellular)
   Genes: Ccur_07950 or MetaCyc_GH4Z_797_MONOMER
   KEGG R00762, R04780

10. (S)-malate:NAD+ oxidoreductase, EC 1.1.1.299, 1.1.1.37, 1.1.1.38
   H(+) + NADH(2-) + oxaloacetate <=> NAD(+) + (S)-malate  (intracellular)
   KEGG R00342

11. Sedoheptulose 1,7-bisphosphate D-glyceraldehyde-3-phosphate-lyase, EC 4.1.2.-, 4.1.2.13
   D-erythrose 4-phosphate(2-) + glycerone phosphate <=> sedoheptulose 1,7-bisphosphate(4-)  (intracellular)
   Genes: Ccur_03540
   KEGG R01829

12. ATP:3-phospho-D-glycerate 1-phosphotransferase, EC 2.7.2.3
   3-phosphonato-D-glyceroyl phosphate(4-) + ADP <=> 3-phospho-D-glycerate + ATP  (intracellular)
   Genes: Ccur_07140 or MetaCyc_GH4Z_716_MONOMER
   KEGG R01512

13. L-Aspartate:2-oxoglutarate aminotransferase, EC 2.6.1.1
   oxaloacetate + L-glutamate <=> 2-oxoglutarate + L-aspartate(1-)  (intracellular)
   Genes: Ccur_02010 or MetaCyc_GH4Z_202_MONOMER
   KEGG R00355

14. L-Alanine:2-oxoglutarate aminotransferase, EC 2.6.1.2
   pyruvate + L-glutamate <=> 2-oxoglutarate + L-alanine zwitterion  (intracellular)
   Genes: Ccur_02010
   KEGG R00258

15. ATP:pyruvate,phosphate phosphotransferase, EC 2.7.9.1
   pyruvate + ATP + phosphate <=> H(+) + diphosphate(3-) + AMP + phosphoenolpyruvate  (intracellular)
   Genes: Ccur_00390 or MetaCyc_GH4Z_40_MONOMER
   KEGG R00206